One subsystem of Path2Models BMID000000140702, a genome-scale metabolic model of Lactobacillus crispatus (strain ST1): 15 reactions and 16 genes.
The model assigns no subsystems; reactions are grouped by the KEGG pathway of their KEGG reaction, so a group may be only a fragment of its pathway. Arrows are two-way because the pipeline did not curate directions.

1. Nicotinate D-ribonucleotide:diphosphate phosphoribosyltransferase, EC 2.4.2.11
   H(+) + nicotinate + 5-phosphoribosyl diphosphate <=> diphosphate(3-) + nicotinate beta-D-ribonucleotide  (intracellular)
   Genes: LCRIS_00519 or MetaCyc_GIX1_573_MONOMER

2. Nicotinate D-ribonucleotide phosphohydrolase, EC 3.1.3.5
   nicotinate beta-D-ribonucleotide + H2O <=> beta-D-ribosylnicotinate + phosphate  (intracellular)
   Genes: LCRIS_00288 or LCRIS_01722

3. ATP:nicotinamide-nucleotide adenylyltransferase, EC 2.7.7.1, 2.7.7.18
   H(+) + nicotinate beta-D-ribonucleotide + ATP <=> diphosphate(3-) + deamido-NAD(2-)  (intracellular)
   Genes: LCRIS_01505 or MetaCyc_GIX1_1570_MONOMER

4. deamido-NAD+:ammonia ligase (AMP-forming), EC 6.3.1.5, 6.3.5.1
   H(+) + diphosphate(3-) + AMP + NAD(+) <=> NH4(+) + ATP + deamido-NAD(2-)  (intracellular)
   Genes: LCRIS_00520 or MetaCyc_GIX1_574_MONOMER

5. Deamido-NAD+:L-glutamine amido-ligase (AMP-forming), EC 6.3.1.5, 6.3.5.1
   H2O + ATP + deamido-NAD(2-) + L-glutamine zwitterion <=> H(+) + diphosphate(3-) + AMP + NAD(+) + L-glutamate  (intracellular)
   Genes: LCRIS_00520 or MetaCyc_GIX1_574_MONOMER

6. ATP:nicotinamide-nucleotide adenylyltransferase, EC 2.7.7.1, 2.7.7.18
   H(+) + ATP + beta-nicotinamide D-ribonucleotide <=> diphosphate(3-) + NAD(+)  (intracellular)
   Genes: LCRIS_01505

7. ATP:NAD+ 2'-phosphotransferase, EC 2.7.1.23
   H(+) + NADP(+) + ADP <=> ATP + NAD(+)  (intracellular)
   Genes: LCRIS_00659 or MetaCyc_GIX1_719_MONOMER

8. NADPH:NAD+ oxidoreductase, EC 1.6.1.1, 1.6.1.2
   NADPH + NAD(+) <=> NADH(2-) + NADP(+)  (intracellular)
   Genes: LCRIS_00659

9. NADP+ 2'-phosphohydrolase, EC 3.1.3.-
   H2O + NADP(+) <=> NAD(+) + phosphate  (intracellular)

10. NAD+ phosphohydrolase, EC 3.6.1.22, 3.6.1.9, 6.5.1.2
   H2O + NAD(+) <=> 2 H(+) + AMP + beta-nicotinamide D-ribonucleotide  (intracellular)
   Genes: MetaCyc_GIX1_299_MONOMER

11. Nicotinamide ribonucleotide phosphohydrolase, EC 3.1.3.5
   H2O + beta-nicotinamide D-ribonucleotide <=> beta-nicotinamide D-riboside + phosphate  (intracellular)
   Genes: LCRIS_00288 or LCRIS_01722 or MetaCyc_GIX1_160_MONOMER or MetaCyc_GIX1_299_MONOMER or MetaCyc_GIX1_447_MONOMER or MetaCyc_GIX1_1794_MONOMER

12. N-ribosylnicotinamide ribohydrolase, EC 3.2.2.1, 3.2.2.3
   H(+) + nicotinamide + beta-D-ribose <=> beta-nicotinamide D-riboside + H2O  (intracellular)
   Genes: LCRIS_00885

13. Nicotinate-nucleotide:pyrophosphate phosphoribosyltransferase (carboxylating), EC 2.4.2.19
   2 H(+) + 5-phosphoribosyl diphosphate + quinolinate(2-) <=> diphosphate(3-) + CO(2) + nicotinate beta-D-ribonucleotide  (intracellular)

14. L-aspartate:oxygen oxidoreductase, EC 1.4.3.16
   H(+) + hydrogen peroxide + Iminoaspartate <=> dioxygen + L-aspartate(1-)  (intracellular)
   Genes: MetaCyc_GIX1_1026_MONOMER

15. glycerone phosphate:iminosuccinate alkyltransferase (cyclizing), EC 2.5.1.72
   Iminoaspartate + glycerone phosphate <=> 2 H2O + quinolinate(2-) + phosphate  (intracellular)

Genes: LCRIS_00288, LCRIS_01722, LCRIS_01505, MetaCyc_GIX1_1570_MONOMER, LCRIS_00520, MetaCyc_GIX1_574_MONOMER, LCRIS_00519, MetaCyc_GIX1_573_MONOMER, MetaCyc_GIX1_160_MONOMER, MetaCyc_GIX1_299_MONOMER, MetaCyc_GIX1_447_MONOMER, MetaCyc_GIX1_1794_MONOMER, LCRIS_00885, LCRIS_00659, MetaCyc_GIX1_719_MONOMER, MetaCyc_GIX1_1026_MONOMER

Subsystem: Nicotinate and nicotinamide metabolism